Phenylobacterium-zucineum (paromita98/RECONSTRUCTION-OF-GENOME-SCALE-METABOLIC-MODEL): L-methionine degradation III
Organism: Phenylobacterium zucineum
18 reactions and 1 gene.

- Pyruvate + H+ + TPP -> CO2 + 2-Hydroxyethyl-ThPP in the cytosol. pyruvate:thiamin diphosphate acetaldehydetransferase (decarboxylating) (EC 2.2.1.6, 4.1.3.18), encoded by NC_011144_1_967268_965556. KEGG R00014; MetaNetX MNXR102428.
- NAD + Ethanol <-> H+ + NADH + Acetaldehyde in the cytosol. Ethanol:NAD+ oxidoreductase (EC 1.1.1.1), no gene assigned. KEGG R00754; MetaNetX MNXR95725.
- NAD + Glycerol <-> H+ + NADH + D-Glyceraldehyde in the cytosol. Glycerol:NAD+ oxidoreductase (EC 1.1.1.1), no gene assigned. KEGG R01036; MetaNetX MNXR95709.
- NAD + Retinol <-> H+ + NADH + Retinal in the cytosol. Retinol:NAD+ oxidoreductase (EC 1.1.1.1), no gene assigned. KEGG R02124; MetaNetX MNXR103439.
- H+ + NADH + Propanal <-> NAD + Optal in the cytosol. Propane-1,3-diol:NAD+ 1-oxidoreductase (EC 1.1.1.1), no gene assigned. KEGG R02377; MetaNetX MNXR95727.
- NAD + 2-phenylethanol <-> H+ + NADH + alpha-Tolualdehyde in the cytosol. Phenylethylalcohol:NAD+ oxidoreductase (EC 1.1.1.1), no gene assigned. KEGG R02611; MetaNetX MNXR95722.
- NAD + Tyrosol <-> H+ + NADH + 4-Hydroxyphenylacetaldehyde in the cytosol. 4-Hydroxyphenylethanol:NAD+ oxidoreductase (EC 1.1.1.1), no gene assigned. KEGG R04304; MetaNetX MNXR108795.
- NAD + 5beta-Cholestane-3alpha,7alpha,26-triol <-> H+ + NADH + 3alpha,7alpha-Dihydroxy-5beta-cholestan-26-al in the cytosol. rxn03282 (EC 1.1.1.1), no gene assigned. KEGG R04805; MetaNetX MNXR109129.
- NAD + 3,4-Dihydroxyphenylethyleneglycol <-> H+ + NADH + 3,4-Dihydroxymandelaldehyde in the cytosol. 3,4-Dihydroxyphenylethyleneglycol:NAD+ oxidoreductase (EC 1.1.1.1), no gene assigned. KEGG R04880; MetaNetX MNXR94833.
- NAD + Isoamyl alcohol <-> H+ + NADH + 3-Methylbutanal in the cytosol. 3-Methylbutanol:NAD(P) oxidoreductase (EC 1.1.1.1), no gene assigned. MetaNetX MNXR95720.
- NAD + 1-Naphthalenemethanol <-> H+ + NADH + 1-Naphthaldehyde in the cytosol. 1-hydroxymethylnaphthalene:NAD+ oxidoreductase (EC 1.1.1.1), no gene assigned. KEGG R06917; MetaNetX MNXR110642.
- NAD + (2-Naphthyl)methanol <-> H+ + NADH + 2-Naphthaldehyde in the cytosol. (2-naphthyl)methanol:NAD+ oxidoreductase (EC 1.1.1.1), no gene assigned. KEGG R06927; MetaNetX MNXR110652.
- H+ + NADH + Chloral hydrate -> H2O + NAD + Trichloroethanol in the cytosol. Trichloroethanol:NAD+ oxidoreductase (EC 1.1.1.1), no gene assigned. KEGG R07105; MetaNetX MNXR110813.
- H+ + NADH + Aldophosphamide <-> NAD + Alcophosphamide in the cytosol. alcophosphamide:NAD+ oxidoreductase (EC 1.1.1.1), no gene assigned. KEGG R08281; MetaNetX MNXR111836.
- NAD + 2-Phenyl-1,3-propanediol monocarbamate <-> H+ + NADH + 3-Carbamoyl-2-phenylpropionaldehyde in the cytosol. 2-phenyl-1,3-propanediol monocarbamate:NAD+ oxidoreductase (EC 1.1.1.1), no gene assigned. KEGG R08306; MetaNetX MNXR111858.
- NAD + 4-Hydroxy-5-phenyltetrahydro-1,3-oxazin-2-one <-> H+ + NADH + 5-Phenyl-1,3-oxazinane-2,4-dione in the cytosol. 4-hydroxy-5-phenyltetrahydro-1,3-oxazin-2-one:NAD+ oxidoreductase (EC 1.1.1.1), no gene assigned. KEGG R08310; MetaNetX MNXR111862.
- NAD + trans-3-Chloro-2-propene-1-ol <-> H+ + NADH + 3-Chloroallyl aldehyde in the cytosol. trans-3-Chloro-2-propene-1-ol:NAD+ oxidoreductase (EC 1.1.1.1), no gene assigned. KEGG R05233; MetaNetX MNXR109409.
- NAD + cis-3-Chloro-2-propene-1-ol <-> H+ + NADH + cis-3-Chloroallyl aldehyde in the cytosol. cis-3-Chloro-2-propene-1-ol:NAD+ oxidoreductase (EC 1.1.1.1), no gene assigned. KEGG R05234; MetaNetX MNXR109410.